One subsystem of AGORA2 Bacillus cereus Rock4 18, a genome-scale metabolic model of Bacillus cereus Rock4 18, version 2.01: 5 reactions and 8 genes.

1. GTP Cyclohydrolase I, EC 3.5.4.16
   GTP + Water => 7,8-dihydroneopterin 3-triphosphate(4-) + Formate + proton  (cytosol)
   Genes: 526988.3.2030_1.peg

2. 6-Pyruvoyltetrahydropterin Synthase, EC 4.2.3.12
   7,8-dihydroneopterin 3-triphosphate(4-) => 6-pyruvoyl-5,6,7,8-tetrahydropterin + triphosphate(5-)  (cytosol)
   Genes: WP_000368413.1

3. Tetrahydrobiopterin-4A-Carbinolamine Dehydratase
   4a-hydroxytetrahydrobiopterin => 6,7-dihydrobiopterin + Water  (cytosol)
   Genes: BCERE0024_RS20220 or WP_000979552.1

4. 6, 7-Dihydropteridine Reductase, EC 1.5.1.34
   6,7-dihydrobiopterin + proton + Nicotinamide adenine dinucleotide - reduced => Nicotinamide adenine dinucleotide + 5,6,7,8-tetrahydrobiopterin  (cytosol)
   Genes: WP_033663335.1 or BCERE0024_RS13845 or BCERE0024_RS14920 or WP_000549371.1

5. NADPH:6, 7-Dihydropteridine Oxidoreductase Ec:1.5.1.34
   6,7-dihydrobiopterin + proton + Nicotinamide adenine dinucleotide phosphate - reduced => Nicotinamide adenine dinucleotide phosphate + 5,6,7,8-tetrahydrobiopterin  (cytosol)
   Genes: WP_000549371.1 or BCERE0024_RS14920 or BCERE0024_RS13845 or WP_033663335.1

Subsystem: Tetrahydrobiopterin metabolism